One subsystem of KBase model GCF_000144625.1, a genome-scale metabolic model of [Clostridium] saccharolyticum WM1: 7 reactions and 4 genes.
The model file names no subsystems; reactions are grouped by the subsystem or pathway that their identifiers have in BiGG, VMH, KEGG or MetaCyc, so a group may be only a fragment of its pathway.

reaction | equation | compartment | EC | gene rule | PMID
2-Amino-4-hydroxy-6-(erythro-1,2,3-trihydroxypropyl) dihydropteridine triphosphate phosphohydrolase (alkaline optimum) | 3 H2O + 7,8-Dihydroneopterin 3'-triphosphate -> 3 Phosphate + 3 H+ + Dihydroneopterin | cytosol | 3.1.3.1 | CLOSA_RS12325 | -
2-amino-4-hydroxy-6-(D-erythro-1,2,3-trihydroxypropyl)-7,8-dihydropteridine glycolaldehyde-lyase | Dihydroneopterin -> Glycolaldehyde + 6-hydroxymethyl dihydropterin | cytosol | 4.1.2.25 | - | -
2-amino-4-hydroxy-6-hydroxymethyl-7,8-dihydropteridine:4-aminobenzoate 2-amino-4-hydroxydihydropteridine-6-methenyltransferase | ABEE + 6-hydroxymethyl dihydropterin -> H2O + Dihydropteroate | cytosol | 2.5.1.15 | - | -
7,8-dihydropteroate:L-glutamate ligase (ADP-forming) | ATP + L-Glutamate + Dihydropteroate -> ADP + Phosphate + H+ + Dihydrofolate | cytosol | 6.3.2.12, 6.3.2.17 | CLOSA_RS05840 and CLOSA_RS07895 | -
chorismate:L-glutamine aminotransferase | L-Glutamine + Chorismate <-> L-Glutamate + ADC | cytosol | 2.6.1.85 | CLOSA_RS18230 | -
Tetrahydrofolate:L-glutamate gamma-ligase (ADP-forming) | ATP + L-Glutamate + Tetrahydrofolate -> ADP + Phosphate + H+ + THF-L-glutamate | cytosol | 6.3.2.17 | CLOSA_RS05840 and CLOSA_RS07895 | -
4-amino-4-deoxychorismate pyruvate-lyase | ADC -> Pyruvate + H+ + ABEE | cytosol | 4.1.3.38 | - | -

Genes: CLOSA_RS12325, CLOSA_RS18230, CLOSA_RS05840, CLOSA_RS07895

Subsystem: Folate biosynthesis